Pentose phosphate pathway in an organism or community that the file does not name
Subsystem of ModelinRefCondition_hpyr (SystemsBioinformatics/cbmpy), a genome-scale metabolic model of an organism or community that the file does not name. It holds 12 reactions.
The model file names no subsystems; reactions are grouped by the subsystem or pathway that their identifiers have in BiGG, VMH, KEGG or MetaCyc, so a group may be only a fragment of its pathway.

- D-Glucose 6-phosphate + NADP+ => H+ + NADPH + 6-phospho-D-glucono-1,5-lactone in the cytosol. beta-D-Glucose-6-phosphate_NADP+ 1-oxoreductase (EC 1.1.1.363, 1.1.1.49), no gene assigned.
- H2O + 6-phospho-D-glucono-1,5-lactone => H+ + 6-Phospho-D-gluconate in the cytosol. 6-phosphogluconolactonase (EC 3.1.1.31), no gene assigned.
- NADP+ + 6-Phospho-D-gluconate => CO2 + NADPH + D-Ribulose 5-phosphate in the cytosol. phosphogluconate dehydrogenase (EC 1.1.1.351, 1.1.1.44), no gene assigned.
- alpha-D-Ribose 5-phosphate <=> D-Ribulose 5-phosphate in the cytosol. ribose-5-phosphate isomerase (EC 5.3.1.6), no gene assigned.
- D-Ribulose 5-phosphate <=> D-Xylulose 5-phosphate in the cytosol. ribulose 5-phosphate 3-epimerase (EC 5.1.3.1), no gene assigned.
- alpha-D-Ribose 5-phosphate + D-Xylulose 5-phosphate <=> Glyceraldehyde 3-phosphate + Sedoheptulose 7-phosphate in the cytosol. transketolase (EC 2.2.1.1), no gene assigned.
- Glyceraldehyde 3-phosphate + Sedoheptulose 7-phosphate <=> D-Erythrose 4-phosphate + D-Fructose 6-phosphate in the cytosol. transaldolase (EC 2.2.1.2), no gene assigned.
- Sedoheptulose 1,7-bisphosphate <=> D-Erythrose 4-phosphate + Dihydroxyacetone phosphate in the cytosol. Sedoheptulose 1,7-bisphosphate D-glyceraldehyde-3-phosphate-lyase (EC 4.1.2, 4.1.2.13), no gene assigned.
- D-Erythrose 4-phosphate + D-Xylulose 5-phosphate <=> Glyceraldehyde 3-phosphate + D-Fructose 6-phosphate in the cytosol. transketolase(2) (EC 2.2.1.1), no gene assigned.
- ATP + Sedoheptulose 7-phosphate => ADP + H+ + Sedoheptulose 1,7-bisphosphate in the cytosol. phosphofructokinase (s7p) (EC 2.7.1, 2.7.1.11), no gene assigned.
- H2O + Sedoheptulose 1,7-bisphosphate => Phosphate + Sedoheptulose 7-phosphate in the cytosol. sedoheptulose-bisphosphatase (EC 3.1.3.11, 3.1.3.37), no gene assigned.
- D-Glucose 6-phosphate + NADP+ => H+ + NADPH + 6-phospho-D-glucono-1,5-lactone in the cytosol. glucose 6-phosphate dehydrogenase, no gene assigned.